One subsystem of AGORA 1.03 Ruminococcus bicirculans 80/3, a genome-scale metabolic model of Ruminococcus bicirculans 80/3: 19 reactions and 9 genes.

- 5 Methyltetrahydropteroyltri L glutamate + S-Adenosyl-L-homocysteine + H+ <=> S-Adenosyl-L-methionine + Tetrahydropteroyltri L glutamate in the cytosol. Methyltransferase, encoded by 1160721.6.peg.668.
- S-Adenosyl-L-homocysteine + H2O <=> Adenosine + L-homocysteine in the cytosol. Adenosylhomocysteinase, encoded by 1160721.6.peg.2137.
- O-Acetyl-L-homoserine + Reduced thioredoxin + thiosulfate(2-) <=> acetate + H+ + L-homocysteine + Sulfite + Oxidized thioredoxin in the cytosol. O-Acetyl-L-homoserine acetate-lyase, encoded by 1160721.6.peg.1517 or 1160721.6.peg.422 or 1160721.6.peg.1708.
- O-Acetyl-L-serine + Reduced thioredoxin + thiosulfate(2-) <=> acetate + L-cysteine + H+ + Sulfite + Oxidized thioredoxin in the cytosol. cysteine synthase (Thiosulfate), encoded by 1160721.6.peg.630.
- O-Acetyl-L-homoserine + L-cysteine => acetate + L-cystathionine + H+ in the cytosol. O-Acetyl-L-homoserine succinate-lyase (adding cysteine) (EC 2.5.1.48), no gene assigned.
- L-cystathionine + H2O => 2-Oxobutanoate + L-cysteine + Ammonium in the cytosol. Cystathionine G-Lyase (EC 4.4.1.1), no gene assigned.
- H2O + O-Succinyl-L-homoserine <=> 2-Oxobutanoate + H+ + Ammonium + Succinate in the cytosol. O-succinylhomoserine lyase (elimination), reversible (EC 2.5.1.48, 4.2.99.9, 4.3.1), no gene assigned.
- L-cysteine + O-Succinyl-L-homoserine <=> L-cystathionine + H+ + Succinate in the cytosol. O-succinylhomoserine lyase reversible, no gene assigned.
- L-cystathionine + H2O => L-homocysteine + Ammonium + pyruvate in the cytosol. cystathionine b-lyase (EC 4.4.1.8), no gene assigned.
- L-homocysteine + L-serine => L-cystathionine + H2O in the cytosol. Cystathionine Beta-Synthase (EC 4.2.1.22), no gene assigned.
- 5-Methyltetrahydrofolate + L-homocysteine => H+ + L-methionine + 5,6,7,8-Tetrahydrofolate in the cytosol. Methionine Synthase (EC 2.1.1.13), no gene assigned.
- ATP + H2O + L-methionine => S-Adenosyl-L-methionine + phosphate + Diphosphate in the cytosol. Methionine Adenosyltransferase (EC 2.5.1.6), encoded by 1160721.6.peg.1298.
- 5 Methyltetrahydropteroyltri L glutamate + L-homocysteine => L-methionine + Tetrahydropteroyltri L glutamate in the cytosol. 5 methyltetrahydropteroyltriglutamate homocysteine S methyltransferase, encoded by 1160721.6.peg.668.
- Acetyl-CoA + L-homoserine <=> O-Acetyl-L-homoserine + CoA in the cytosol. homoserine O-trans-acetylase (EC 2.3.1.31), no gene assigned.
- O-Acetyl-L-homoserine + Hydrogen sulfide => acetate + H+ + L-homocysteine in the cytosol. O-acetylhomoserine (thiol)-lyase (EC 2.5.1.49), encoded by 1160721.6.peg.1517 or 1160721.6.peg.422 or 1160721.6.peg.1708.
- L-homoserine + Succinyl-CoA => CoA + O-Succinyl-L-homoserine in the cytosol. homoserine O-succinyltransferase (EC 2.3.1.46), encoded by 1160721.6.peg.1042.
- Hydrogen sulfide + O-Succinyl-L-homoserine => H+ + L-homocysteine + Succinate in the cytosol. O-succinylhomoserine lyase (H2S), irreversible (EC 2.5.1.-, 2.5.1.48), encoded by 1160721.6.peg.1517 or 1160721.6.peg.422 or 1160721.6.peg.1708.
- Acetyl-CoA + L-serine => O-Acetyl-L-serine + CoA in the cytosol. Serine acetyltransferase (EC 2.3.1.30), encoded by 1160721.6.peg.2081.
- O-Acetyl-L-serine + Hydrogen sulfide => acetate + L-cysteine + H+ in the cytosol. cysteine synthase (EC 2.5.1.47, 2.5.1.65), encoded by 1160721.6.peg.630.

Subsystem: Methionine and cysteine metabolism